Transport, periplasmatic in an organism or community that the file does not name
Subsystem of iCW773 (kaistsystemsbiology/MEResource), a genome-scale metabolic model of an organism or community that the file does not name. It holds 8 reactions and 2 genes.
The model file names no subsystems; reactions are grouped by the subsystem or pathway that their identifiers have in BiGG, VMH, KEGG or MetaCyc, so a group may be only a fragment of its pathway.

- L-Aspartate [extracellular] + H+ [extracellular] => L-Aspartate [cytoplasm] + H+ [cytoplasm]. L-aspartate transport in via proton symport  reversible, no gene assigned.
- Cytidine [extracellular] + H+ [extracellular] <=> Cytidine [cytoplasm] + H+ [cytoplasm]. cytidine transport in via proton symport, reversible, no gene assigned.
- L-Glutamine [extracellular] + H+ [extracellular] <=> L-Glutamine [cytoplasm] + H+ [cytoplasm]. L-gln reversible transport via proton symport, no gene assigned.
- H+ [extracellular] + L-Methionine [extracellular] <=> H+ [cytoplasm] + L-Methionine [cytoplasm]. L-met reversible transport via proton symport, no gene assigned.
- H+ [extracellular] + Thymidine [extracellular] <=> H+ [cytoplasm] + Thymidine [cytoplasm]. thymidine transport in via proton symport, reversible, no gene assigned.
- ATP [cytoplasm] + H2O [cytoplasm] + Trehalose [extracellular] => ADP [cytoplasm] + H+ [cytoplasm] + Phosphate [cytoplasm] + Trehalose [cytoplasm]. trehalose transport via ABC system, no gene assigned.
- H+ [extracellular] + Uracil [extracellular] <=> H+ [cytoplasm] + Uracil [cytoplasm]. uracil transport in via proton symport, reversible, encoded by cg0944 or cg2590.
- H+ [extracellular] + Uridine [extracellular] <=> H+ [cytoplasm] + Uridine [cytoplasm]. uridine transport in via proton symport, reversible, no gene assigned.